Cysteine and methionine metabolism - Vibrio cholerae O1 2010EL-1786
KEGG pathway vce00270
Organism: Vibrio cholerae O1 2010EL-1786 (Prokaryotes > Bacteria > other Gammaproteobacteria > Vibrio)
Genes are placed on KEGG's reference pathway by orthology. The organism may not use every step.
Class: Metabolism > Amino acid metabolism

Cysteine and methionine are sulfur-containing amino acids. Cysteine is synthesized from serine through different pathways in different organism groups. In bacteria and plants, cysteine is converted from serine (via acetylserine) by transfer of hydrogen sulfide. In animals, methionine-derived homocysteine is used as sulfur source and its condensation product with serine (cystathionine) is converted to cysteine. Cysteine is metabolized to pyruvate in multiple routes. Methionine is an essential amino acid, which animals cannot synthesize. In bacteria and plants, methionine is synthesized from aspartate. S-Adenosylmethionine (SAM), synthesized from methionine and ATP, is a methyl group donor in many important transfer reactions including DNA methylation for regulation of gene expression. SAM may also be used to regenerate methionine in the methionine salvage pathway.

Methionine biosynthesis, aspartate => homoserine => methionine (module M00017, complete in this genome)
(1) L-Aspartate => 4-Phospho-L-aspartate. ATP + L-Aspartate <=> ADP + 4-Phospho-L-aspartate (R00480, EC 2.7.2.4). Catalysed by aspartate kinase: Vch1786_II0512, lysC (Vch1786_I2701), Vch1786_I2852; bifunctional aspartokinase / homoserine dehydrogenase 1: thrA (Vch1786_I1853); bifunctional aspartokinase / homoserine dehydrogenase 2: metL (Vch1786_I2177).
(2) 4-Phospho-L-aspartate => L-Aspartate 4-semialdehyde. L-Aspartate 4-semialdehyde + Orthophosphate + NADP+ <=> 4-Phospho-L-aspartate + NADPH + H+ (R02291, EC 1.2.1.11). Catalysed by aspartate-semialdehyde dehydrogenase: asd (Vch1786_I1527), Vch1786_I1598.
(3) L-Aspartate 4-semialdehyde <=> L-Homoserine. L-Homoserine + NAD+ <=> L-Aspartate 4-semialdehyde + NADH + H+ (R01773, EC 1.1.1.3). Catalysed by bifunctional aspartokinase / homoserine dehydrogenase 1: thrA; bifunctional aspartokinase / homoserine dehydrogenase 2: metL. Alternatively: L-Homoserine + NADP+ <=> L-Aspartate 4-semialdehyde + NADPH + H+ (R01775, EC 1.1.1.3). Catalysed by bifunctional aspartokinase / homoserine dehydrogenase 1: thrA; bifunctional aspartokinase / homoserine dehydrogenase 2: metL.
(4) L-Homoserine <=> O-Succinyl-L-homoserine. Succinyl-CoA + L-Homoserine <=> CoA + O-Succinyl-L-homoserine (R01777, EC 2.3.1.46). Catalysed by homoserine O-succinyltransferase/O-acetyltransferase: metA (Vch1786_I1110).
(5) O-Succinyl-L-homoserine => L-Cystathionine. O-Succinyl-L-homoserine + L-Cysteine <=> L-Cystathionine + Succinate (R03260, EC 2.5.1.48). Catalysed by cystathionine gamma-synthase: metB (Vch1786_I2176).
(6) From the product of step 3: L-Homoserine => O-Phospho-L-homoserine. ATP + L-Homoserine <=> ADP + O-Phospho-L-homoserine (R01771, EC 2.7.1.39). Catalysed by homoserine kinase: Vch1786_I1852.
(7) O-Phospho-L-homoserine => L-Cystathionine. Reaction R13363. No gene is listed for this step.
(8) L-Cystathionine => L-Homocysteine. L-Cystathionine + H2O <=> L-Homocysteine + Ammonia + Pyruvate (R01286, EC 4.4.1.13). Catalysed by cysteine-S-conjugate beta-lyase: metC (Vch1786_I1171).
(9) L-Homocysteine => L-Methionine. 5-Methyltetrahydrofolate + L-Homocysteine <=> Tetrahydrofolate + L-Methionine (R00946, EC 2.1.1.13). Catalysed by 5-methyltetrahydrofolate--homocysteine methyltransferase: metH (Vch1786_I2700). Alternatively: 5-Methyltetrahydropteroyltri-L-glutamate + L-Homocysteine <=> Tetrahydropteroyltri-L-glutamate + L-Methionine (R04405, EC 2.1.1.14). Catalysed by 5-methyltetrahydropteroyltriglutamate--homocysteine methyltransferase: Vch1786_I1204.

Cysteine biosynthesis, serine => cysteine (module M00021, complete in this genome)
(1) L-Serine <=> O-Acetyl-L-serine. L-Serine + Acetyl-CoA <=> O-Acetyl-L-serine + CoA (R00586, EC 2.3.1.30). Catalysed by serine O-acetyltransferase: cysE (Vch1786_I2144), Vch1786_I0425, Vch1786_I0429.
(2) O-Acetyl-L-serine + Hydrogen sulfide => L-Cysteine. O-Acetyl-L-serine + Hydrogen sulfide <=> L-Cysteine + Acetate (R00897, EC 2.5.1.47). Catalysed by cysteine synthase: Vch1786_I0472, Vch1786_I0564.

Cysteine biosynthesis, methionine => cysteine (module M00609, partly present)
(1) L-Methionine => S-Adenosyl-L-methionine. Orthophosphate + Diphosphate + S-Adenosyl-L-methionine <=> ATP + L-Methionine + H2O (R00177, EC 2.5.1.6). Catalysed by S-adenosylmethionine synthetase: Vch1786_I2793.
(2) S-Adenosyl-L-methionine => S-Adenosyl-L-homocysteine. Reaction R10404. No gene is listed for this step.
(3) S-Adenosyl-L-homocysteine => S-Ribosyl-L-homocysteine. S-Adenosyl-L-homocysteine + H2O <=> S-Ribosyl-L-homocysteine + Adenine (R00194, EC 3.2.2.9). Catalysed by adenosylhomocysteine nucleosidase: pfs (Vch1786_I1868).
(4) S-Ribosyl-L-homocysteine => L-Homocysteine. S-Ribosyl-L-homocysteine <=> (S)-4,5-Dihydroxypentane-2,3-dione + L-Homocysteine (R01291, EC 4.4.1.21). Catalysed by S-ribosylhomocysteine lyase: luxS (Vch1786_I2870).
(5) L-Homocysteine => L-Cystathionine. Reaction R10305. No gene is listed for this step.
(6) L-Cystathionine <=> L-Cysteine. Reaction R01001. No gene is listed for this step.

Further reactions
  5'-Methylthioadenosine => 5-Methylthio-D-ribose. 5'-Methylthioadenosine + H2O <=> Adenine + 5-Methylthio-D-ribose (R01401, EC 3.2.2.9). Catalysed by adenosylhomocysteine nucleosidase: pfs.
  5'-Methylthioadenosine => S-Methyl-5-thio-D-ribose 1-phosphate. 5'-Methylthioadenosine + Orthophosphate <=> Adenine + S-Methyl-5-thio-D-ribose 1-phosphate (R01402, EC 2.4.2.28). Catalysed by purine-nucleoside/S-methyl-5'-thioadenosine phosphorylase / adenosine deaminase: Vch1786_I0213.
  4-Methylthio-2-oxobutanoic acid => L-Methionine. 4-Methylthio-2-oxobutanoic acid + L-Glutamate <=> L-Methionine + 2-Oxoglutarate (R07396, EC 2.6.1.57). Catalysed by aromatic-amino-acid transaminase: aspC (Vch1786_I0796).
  S-Adenosyl-L-methionine => S-Adenosyl-L-homocysteine. S-Adenosyl-L-methionine + DNA cytosine <=> S-Adenosyl-L-homocysteine + 5-Methylcytosine in DNA (R04858, EC 2.1.1.37). Catalysed by DNA (cytosine-5)-methyltransferase 1: Vch1786_II0992.
  L-Homoserine => O-Acetyl-L-homoserine. Acetyl-CoA + L-Homoserine <=> CoA + O-Acetyl-L-homoserine (R01776, EC 2.3.1.31). Catalysed by homoserine O-succinyltransferase/O-acetyltransferase: metA.
  O-Acetyl-L-homoserine => L-Homocysteine. O-Acetyl-L-homoserine + Thiosulfate + Thioredoxin + H+ <=> L-Homocysteine + Sulfite + Thioredoxin disulfide + Acetate (R02026). Catalysed by cystathionine gamma-synthase: metB.
  O-Acetyl-L-homoserine => L-Cystathionine. O-Acetyl-L-homoserine + L-Cysteine <=> L-Cystathionine + Acetate (R03217, EC 2.5.1.48). Catalysed by cystathionine gamma-synthase: metB.
  O-Succinyl-L-homoserine => 2-Oxobutanoate. O-Succinyl-L-homoserine + H2O <=> 2-Oxobutanoate + Succinate + Ammonia (R00999, EC 2.5.1.48). Catalysed by cystathionine gamma-synthase: metB.
  2-Oxobutanoate <=> (S)-2-Aminobutanoate. (S)-2-Aminobutanoate + 2-Oxoglutarate <=> 2-Oxobutanoate + L-Glutamate (R10991, EC 2.6.1.42). Catalysed by branched-chain amino acid aminotransferase: ilvE (Vch1786_I2383).
  (S)-2-Aminobutanoate => gamma-L-Glutamyl-L-2-aminobutyrate. ATP + L-Glutamate + (S)-2-Aminobutanoate <=> ADP + Orthophosphate + gamma-L-Glutamyl-L-2-aminobutyrate (R10993, EC 6.3.2.2). Catalysed by glutamate---cysteine ligase: gshA (Vch1786_I2869).
  gamma-L-Glutamyl-L-2-aminobutyrate => Ophthalmate. ATP + gamma-L-Glutamyl-L-2-aminobutyrate + Glycine <=> ADP + Orthophosphate + Ophthalmate (R10994, EC 6.3.2.3). Catalysed by glutathione synthase: gshB (Vch1786_I2789).
  O-Succinyl-L-homoserine => L-Homocysteine. O-Succinyl-L-homoserine + Hydrogen sulfide <=> L-Homocysteine + Succinate (R01288, EC 2.5.1.48). Catalysed by cystathionine gamma-synthase: metB.
  L-Cysteine <=> Pyruvate. L-Cysteine + H2O <=> Hydrogen sulfide + Pyruvate + Ammonia (R00782, EC 4.4.1.13). Catalysed by cysteine-S-conjugate beta-lyase: metC.
  3-Sulfino-L-alanine => 3-Sulfinylpyruvate. 3-Sulfino-L-alanine + 2-Oxoglutarate <=> 3-Sulfinylpyruvate + L-Glutamate (R02619, EC 2.6.1.1). Catalysed by aspartate aminotransferase: Vch1786_II0203.
  Mercaptopyruvate => Pyruvate. Mercaptopyruvate + Thioredoxin <=> Hydrogen sulfide + Pyruvate + Thioredoxin disulfide (R03105, EC 2.8.1.2). Catalysed by thiosulfate/3-mercaptopyruvate sulfurtransferase: Vch1786_II0305.
  L-Cysteine <=> Mercaptopyruvate. L-Cysteine + 2-Oxoglutarate <=> Mercaptopyruvate + Glutamate (R00896, EC 2.6.1.1). Catalysed by aspartate aminotransferase: Vch1786_II0203.
  L-Cysteate <=> 3-Sulfopyruvate. L-Cysteate + 2-Oxoglutarate <=> 3-Sulfopyruvate + L-Glutamate (R02433, EC 2.6.1.1). Catalysed by aspartate aminotransferase: Vch1786_II0203.
  L-Cysteine <=> D-Cysteine (R00903, EC 5.1.1.10). Catalysed by amino-acid racemase: alr (Vch1786_I0814).
  L-Cystine => Thiocysteine. L-Cystine + H2O <=> Pyruvate + Ammonia + Thiocysteine (R02408, EC 4.4.1.13). Catalysed by cysteine-S-conjugate beta-lyase: metC.
  L-Serine => Dehydroalanine. L-Serine <=> Dehydroalanine + H2O (R00590, EC 4.3.1.17). Catalysed by L-serine dehydratase: Vch1786_I0802, Vch1786_II0349.
  O-Phospho-L-serine <=> 3-Phosphonooxypyruvate. O-Phospho-L-serine + 2-Oxoglutarate <=> 3-Phosphonooxypyruvate + L-Glutamate (R04173, EC 2.6.1.52). Catalysed by phosphoserine aminotransferase: serC (Vch1786_I0662).
  3-Phosphonooxypyruvate <=> 3-Phospho-D-glycerate. 3-Phospho-D-glycerate + NAD+ <=> 3-Phosphonooxypyruvate + NADH + H+ (R01513, EC 1.1.1.95). Catalysed by D-3-phosphoglycerate dehydrogenase / 2-oxoglutarate reductase: serA (Vch1786_I1970), Vch1786_II0313.
  O-Phospho-L-serine => L-Cysteine. O-Phospho-L-serine + Hydrogen sulfide <=> L-Cysteine + Orthophosphate (R07274, EC 2.5.1.47). Catalysed by cysteine synthase: Vch1786_I0472, Vch1786_I0564.
  O-Acetyl-L-serine => S-Sulfo-L-cysteine. O-Acetyl-L-serine + Thiosulfate <=> S-Sulfo-L-cysteine + Acetate (R03132, EC 2.5.1.144). Catalysed by S-sulfo-L-cysteine synthase (O-acetyl-L-serine-dependent): cysM (Vch1786_I2842).
  L-Methionine S-oxide => L-Methionine. L-Methionine + Thioredoxin disulfide + H2O <=> L-Methionine S-oxide + Thioredoxin (R02025, EC 1.8.4.14). Catalysed by L-methionine (R)-S-oxide reductase: Vch1786_I0998.
  (2R)-3-Sulfolactate <=> 3-Sulfopyruvate. (2R)-3-Sulfolactate + NAD+ <=> 3-Sulfopyruvate + NADH + H+ (R07136, EC 1.1.1.37). Catalysed by malate dehydrogenase: mdh (Vch1786_I2741).

Compounds on the reference map, across all species
S-Adenosyl-L-methionine; S-Adenosyl-L-homocysteine; Pyruvate; L-Alanine; L-Aspartate; Glutathione; Sulfate; L-Serine; L-Methionine; Sulfite; L-Cysteine; 2-Oxobutanoate; L-Homocysteine; 5'-Methylthioadenosine; 3-Phospho-D-glycerate; L-Homoserine; Hydrogen sulfide; Methanethiol; L-Aspartate 4-semialdehyde; L-Cystine; L-Cysteate; 3-Sulfino-L-alanine; D-Cysteine; Mercaptopyruvate; O-Acetyl-L-serine; O-Phospho-L-serine; O-Acetyl-L-homoserine; O-Succinyl-L-homoserine; S-Adenosylmethioninamine; 4-Methylthio-2-oxobutanoic acid; 1-Aminocyclopropane-1-carboxylate; L-Homocystine; Thiocysteine; Dehydroalanine; L-Cystathionine; (S)-2-Aminobutanoate; L-Methionine S-oxide; 4-Phospho-L-aspartate; 5-Methylthio-D-ribose; N-Formylmethionine; 3-Phosphonooxypyruvate; S-Inosyl-L-homocysteine; S-Ribosyl-L-homocysteine; S-Methyl-5-thio-D-ribose 1-phosphate; S-Methyl-5-thio-D-ribulose 1-phosphate; Nicotianamine; Aminoacyl-L-methionine; S-Glutathionyl-L-cysteine; 3-Sulfinylpyruvate; 3-Sulfopyruvate; 3-Mercaptolactate; S-Sulfo-L-cysteine; Ethylene; 3-(Methylthio)propanoate; Sulfur dioxide; 1-Deoxy-D-xylulose 5-phosphate; HSO3-; (S)-3-Sulfolactate; (2R)-3-Sulfolactate; 1,2-Dihydroxy-5-(methylthio)pent-1-en-3-one; 2,3-Diketo-5-methylthiopentyl-1-phosphate; 2-Hydroxy-3-keto-5-methylthiopentenyl-1-phosphate; N-Acyl-L-homoserine lactone; 5'-S-Methyl-5'-thioinosine; gamma-L-Glutamyl-L-2-aminobutyrate; Ophthalmate; S-Methyl-1-thio-D-xylulose 5-phosphate

Modules complete in this genome
  Cysteine biosynthesis, serine => cysteine (M00021)
  Methionine biosynthesis, aspartate => homoserine => methionine (M00017)

Related pathways
  Glycolysis / Gluconeogenesis; Alanine, aspartate and glutamate metabolism; Glycine, serine and threonine metabolism; Valine, leucine and isoleucine biosynthesis; Taurine and hypotaurine metabolism; Glutathione metabolism; Pyruvate metabolism; Propanoate metabolism; Pantothenate and CoA biosynthesis; Terpenoid backbone biosynthesis; Sulfur metabolism
